A KEGG organism pathway
Organism: Sphingomonas sp. NIBR02145 (Prokaryotes > Bacteria > Alphaproteobacteria > Sphingomonas)
Genes are placed on KEGG's reference pathway by orthology. The organism may not use every step.
Only part of this genome's gene assignments is listed here.

Genes:
  pnp (O3305_16775): polyribonucleotide nucleotidyltransferase [K00962; EC 2.7.7.8]
  ruvC (O3305_13385): crossover junction endodeoxyribonuclease RuvC [K01159; EC 3.1.21.10]
  dnaG (O3305_04260): DNA primase [K02316; EC 2.7.7.101]
  polA (O3305_15110): DNA polymerase I [K02335; EC 2.7.7.7]
  dnaE (O3305_03520): DNA polymerase III subunit alpha [K02337; EC 2.7.7.7]
  dnaN (O3305_17480): DNA polymerase III subunit beta [K02338; EC 2.7.7.7]
  dnaQ (O3305_15395): DNA polymerase III subunit epsilon [K02342; EC 2.7.7.7]
  ssb (O3305_15715): single-strand DNA-binding protein [K03111]
  ruvA (O3305_13375): Holliday junction branch migration protein RuvA [K03550]
  ruvB (O3305_13350): holliday junction DNA helicase RuvB [K03551; EC 5.6.2.4]
  recA (O3305_05320): recombination protein RecA [K03553]
  recO (O3305_11725): DNA repair protein RecO (recombination protein O) [K03584]
  recF (O3305_17455): DNA replication and repair protein RecF [K03629]
  recN (O3305_21330): DNA repair protein RecN (Recombination protein N) [K03631]
  recQ (O3305_14960): ATP-dependent DNA helicase RecQ [K03654; EC 5.6.2.4]
  recG (O3305_02250): ATP-dependent DNA helicase RecG [K03655; EC 5.6.2.4]
  O3305_04710: UvrD-helicase domain-containing protein [K03657; EC 5.6.2.4]
  recJ (O3305_05375): single-stranded-DNA-specific exonuclease [K07462; EC 3.1.-.-]
  addA (O3305_02135): ATP-dependent helicase/nuclease subunit A [K16898; EC 5.6.2.4, 3.1.-.-]
  addB (O3305_02130): ATP-dependent helicase/nuclease subunit B [K16899; EC 5.6.2.4, 3.1.-.-]

This pathway is Homologous recombination - Sphingomonas sp. NIBR02145.
KEGG pathway spnb03440
Class: Genetic Information Processing > Replication and repair
